One subsystem of Rubrobacter xylanophilus DSM 9941 SEED model (ModelSEED/ProjectNotebooks), a genome-scale metabolic model of Rubrobacter xylanophilus DSM 9941: 20 reactions and 12 genes.

reaction | equation | compartment | EC | gene rule | PMID
ATP:cobinamide Cobeta-adenosyltransferase | ATP + Cobinamide ⇌ Triphosphate + Adenosyl cobinamide | cytosol | 2.5.1.17 | peg.195 or peg.573 | -
ATP:cob(I)yrinic acid-a,c-diamide Cobeta-adenosyltransferase | ATP + Cob(I)yrinate diamide ⇌ Triphosphate + Adenosyl cobyrinate diamide | cytosol | 2.5.1.17 | peg.195 or peg.573 | -
cob(I)alamin adenosyltransferase | ATP + Cbl ⇌ Calomide + Triphosphate | cytosol | 2.5.1.17 | peg.195 or peg.573 | -
S-Adenosyl-L-methionine:1-precorrin-6Y C5,15-methyltransferase | 2 S-Adenosyl-L-methionine + Precorrin 6B ⇌ CO2 + 2 S-Adenosyl-homocysteine + 2 H+ + Precorrin 8 | cytosol | 2.1.1.132 | peg.578 | -
rxn07587 | S-Adenosyl-L-methionine + Cobalt-precorrin 5B ⇌ S-Adenosyl-homocysteine + H+ + Cobalt-precorrin 6 | cytosol | 2.1.1.195 | peg.577 | -
S-adenosyl-L-methionine:precorrin-4 C11 methyltransferase | S-Adenosyl-L-methionine + Precorrin 4 ⇌ S-Adenosyl-homocysteine + H+ + Precorrin 5 | cytosol | 2.1.1.133 | peg.576 | -
rxn07588 | S-Adenosyl-L-methionine + Cobalt-precorrin 6B ⇌ S-Adenosyl-homocysteine + H+ + Cobalt-precorrin 7 | cytosol | 2.1.1.-, 2.1.1.132 | peg.578 | -
cobalt-precorrin-4 methyltransferase | S-Adenosyl-L-methionine + Cobalt-precorrin 4 ⇌ S-Adenosyl-homocysteine + Cobalt-precorrin 5 | cytosol | 2.1.1.133 | peg.576 | -
S-Adenosyl-L-methionine:precorrin-4 C20-methyltransferase | S-Adenosyl-L-methionine + H+ + Precorrin 2 ⇌ S-Adenosyl-homocysteine + Precorrin 3A | cytosol | 2.1.1.130 | peg.575 | -
rxn07589 | S-Adenosyl-L-methionine + Cobalt-precorrin 7 ⇌ CO2 + S-Adenosyl-homocysteine + Cobalt-precorrin 8 | cytosol | 2.1.1.196 | peg.578 | -
precorrin-3B C17-methyltransferase | S-Adenosyl-L-methionine + Cobalt-precorrin 3 ⇌ S-Adenosyl-homocysteine + H+ + Cobalt-precorrin 4 | cytosol | 2.1.1.131 | peg.579 | -
S-adenosyl-L-methionine:cobalt-factor-II C20-methyltransferase | S-Adenosyl-L-methionine + Cobalt-precorrin 2 ⇌ S-Adenosyl-homocysteine + H+ + Cobalt-precorrin 3 | cytosol | 2.1.1.151 | peg.575 | -
S-Adenosyl-L-methionine:precorrin-3B C17-methyltransferase | S-Adenosyl-L-methionine + Precorrin 3B ⇌ S-Adenosyl-homocysteine + 2 H+ + Precorrin 4 | cytosol | 2.1.1.131 | peg.579 | -
precorrin-8X methylmutase | Cobalt-precorrin 8 ⇌ Cobyrinate | cytosol | 5.4.1.2 | peg.581 | -
rxn06979 | 2 H2O + 2 ATP + 2 L-Glutamine + Cobyrinate ⇌ 2 ADP + 2 Phosphate + 2 L-Glutamate + 2 H+ + Cob(II)yrinate diamide | cytosol | 6.3.1.- | peg.574 | -
Hydrogenobyrinate  <=> Hydrogenobyrinate a,c diamide | H2O + 2 ATP + 2 L-Glutamine + Hydrogenobyrinate ⇌ 2 ADP + PPi + 2 L-Glutamate + Hydrogenobyrinate diamide | cytosol | - | peg.574 | -
rxn07586 | H2O + Cobalt-precorrin 5 ⇌ H+ + Acetaldehyde + Cobalt-precorrin 5B | cytosol | 3.7.1.12 | peg.579 | -
Precorrin 8X 11,12-methylmutase | H+ + Precorrin 8 ⇌ Hydrogenobyrinate | cytosol | 5.4.1.2 | peg.581 | -
S-Adenosyl-L-methionine:uroporphyrin-III C-methyltransferase | NAD + Precorrin 2 ⇌ NADH + H+ + Sirohydrochlorin | cytosol | 1.3.1.76 | peg.1742 or peg.1745 | -
sirohydrochlorin cobalt-lyase | 2 H+ + Co2+ + Sirohydrochlorin ⇌ Cobalt-precorrin 2 | cytosol | 4.99.1.3 | peg.582 | -

Genes: peg.195, peg.573, peg.577, peg.579, peg.574, peg.578, peg.576, peg.575, peg.581, peg.582, peg.1742, peg.1745

Subsystem: Coenzyme B12 biosynthesis